Fatty acid synthesis in Streptococcus agalactiae CCUG 44050
Subsystem of AGORA2 Streptococcus agalactiae CCUG 44050, a genome-scale metabolic model of Streptococcus agalactiae CCUG 44050, version 2.01. It holds 120 reactions and 9 genes.

1. 10-methyl-undecanoyl-ACPmalonyl-[acyl-carrier-protein] C-acyltransferase (decarboxylating), EC 2.3.1.41
   10-methyl-undecanoyl-ACP + H+ + Malonyl-[acyl-carrier protein] → 12-methyl-3-oxo-tridecanoyl-ACP + acyl carrier protein + CO2  (cytosol)
   Genes: SAG0068_RS114905 and (SAG0068_RS114930 or SAG0068_RS113890)

2. 12-methyl-3-oxo-tridecanoyl-ACPNADP+ oxidoreductase, EC 1.1.1.100
   12-methyl-3-oxo-tridecanoyl-ACP + H+ + NADPH ⇌ 12-methyl-3-hydroxy-tridecanoyl-ACP + NADP+  (cytosol)
   Genes: SAG0068_RS113855 or SAG0068_RS114925

3. 12-methyl-tridecanoyl-ACPmalonyl-[acyl-carrier-protein] C-acyltransferase (decarboxylating), EC 2.3.1.41
   12-methyl-tridecanoyl-ACP + H+ + Malonyl-[acyl-carrier protein] → 14-methyl-3-oxo-pentadecanoyl-ACP + acyl carrier protein + CO2  (cytosol)
   Genes: (SAG0068_RS114930 or SAG0068_RS113890) and SAG0068_RS114905

4. 14-methyl-3-oxo-pentadecanoyl-ACPNADP+ oxidoreductase, EC 1.1.1.100
   14-methyl-3-oxo-pentadecanoyl-ACP + H+ + NADPH ⇌ 14-methyl-3-hydroxy-pentadecanoyl-ACP + NADP+  (cytosol)
   Genes: SAG0068_RS114925 or SAG0068_RS113855

5. 2-methylpropionyl-ACPmalonyl-[acyl-carrier-protein] C-acyltransferase (decarboxylating), EC 2.3.1.41
   2-methylpropionyl-ACP,isobutyryl-ACP + H+ + Malonyl-[acyl-carrier protein] → 4-methyl-3-oxo-pentanoyl-ACP + acyl carrier protein + CO2  (cytosol)
   Genes: (SAG0068_RS114930 or SAG0068_RS113890) and SAG0068_RS114905

6. 4-methyl-3-oxo-pentanoyl-ACPNADP+ oxidoreductase, EC 1.1.1.100
   4-methyl-3-oxo-pentanoyl-ACP + H+ + NADPH ⇌ 4-methyl-3-hydroxy-pentanoyl-ACP + NADP+  (cytosol)
   Genes: SAG0068_RS114925 or SAG0068_RS113855

7. 3-methylbutanoyl-ACPmalonyl-[acyl-carrier-protein] C-acyltransferase (decarboxylating), EC 2.3.1.41
   3-methylbutanoyl-ACP,isovaleryl-ACP + H+ + Malonyl-[acyl-carrier protein] → 5-methyl-3-oxo-hexanoyl-ACP + acyl carrier protein + CO2  (cytosol)
   Genes: (SAG0068_RS114930 or SAG0068_RS113890) and SAG0068_RS114905

8. 5-methyl-3-oxo-hexanoyl-ACPNADP+ oxidoreductase, EC 1.1.1.100
   5-methyl-3-oxo-hexanoyl-ACP + H+ + NADPH ⇌ 5-methyl-3-hydroxy-hexanoyl-ACP + NADP+  (cytosol)
   Genes: SAG0068_RS114925 or SAG0068_RS113855

9. 5-methyl-3-hydroxy-hexanoyl-ACP hydro-lyase, EC 4.2.1.59
   5-methyl-3-hydroxy-hexanoyl-ACP → 5-methyl-trans-hex-2-enoyl-ACP + H2O  (cytosol)

10. 5-methyl-trans-hex-2-enoyl-ACPNAD+ oxidoreductase (A-specific), EC 1.3.1.9
   5-methyl-trans-hex-2-enoyl-ACP + H+ + NADH → 5-methyl-hexanoyl-ACP + NAD+  (cytosol)

11. 5-methyl-hexanoyl-ACPmalonyl-[acyl-carrier-protein] C-acyltransferase (decarboxylating), EC 2.3.1.41
   5-methyl-hexanoyl-ACP + H+ + Malonyl-[acyl-carrier protein] → 7-methyl-3-oxo-octanoyl-ACP + acyl carrier protein + CO2  (cytosol)
   Genes: SAG0068_RS114905 and (SAG0068_RS113890 or SAG0068_RS114930)

12. 7-methyl-3-oxo-octanoyl-ACPNADP+ oxidoreductase, EC 1.1.1.100
   7-methyl-3-oxo-octanoyl-ACP + H+ + NADPH ⇌ 7-methyl-3-hydroxy-octanoyl-ACP + NADP+  (cytosol)
   Genes: SAG0068_RS114925 or SAG0068_RS113855

13. 7-methyl-3-hydroxy-octanoyl-ACP hydro-lyase, EC 4.2.1.59
   7-methyl-3-hydroxy-octanoyl-ACP → 7-methyl-trans-oct-2-enoyl-ACP + H2O  (cytosol)

14. 7mtoct2eACP[c][e]:nad[c]P+ oxidoreductase (A-specific), EC 1.3.1.10
   7-methyl-trans-oct-2-enoyl-ACP + H+ + NADPH → 7-methyl-octanoyl-ACP + NADP+  (cytosol)

15. 7-methyl-octanoyl-ACPmalonyl-[acyl-carrier-protein] C-acyltransferase (decarboxylating), EC 2.3.1.41
   7-methyl-octanoyl-ACP + H+ + Malonyl-[acyl-carrier protein] → 9-methyl-3-oxo-decanoyl-ACP + acyl carrier protein + CO2  (cytosol)
   Genes: (SAG0068_RS114930 or SAG0068_RS113890) and SAG0068_RS114905

16. 9-methyl-3-oxo-decanoyl-ACPNADP+ oxidoreductase, EC 1.1.1.100
   9-methyl-3-oxo-decanoyl-ACP + H+ + NADPH ⇌ 9-methyl-3-hydroxy-decanoyl-ACP + NADP+  (cytosol)
   Genes: SAG0068_RS114925 or SAG0068_RS113855

17. 9-methyl-3-hydroxy-decanoyl-ACP hydro-lyase, EC 4.2.1.59
   9-methyl-3-hydroxy-decanoyl-ACP → 9-methyl-trans-dec-2-enoyl-ACP + H2O  (cytosol)

18. 9-methyl-trans-dec-2-enoyl-ACPNAD+ oxidoreductase (A-specific), EC 1.3.1.9
   9-methyl-trans-dec-2-enoyl-ACP + H+ + NADH → 9-methyl-decanoyl-ACP + NAD+  (cytosol)

19. 9-methyl-decanoyl-ACPmalonyl-[acyl-carrier-protein] C-acyltransferase (decarboxylating), EC 2.3.1.41
   9-methyl-decanoyl-ACP + H+ + Malonyl-[acyl-carrier protein] → 11-methyl-3-oxo-dodecanoyl-ACP + acyl carrier protein + CO2  (cytosol)
   Genes: (SAG0068_RS114930 or SAG0068_RS113890) and SAG0068_RS114905

20. 11-methyl-3-oxo-dodecanoyl-ACPNADP+ oxidoreductase, EC 1.1.1.100
   11-methyl-3-oxo-dodecanoyl-ACP + H+ + NADPH ⇌ 11-methyl-3-hydroxy-dodecanoyl-ACP + NADP+  (cytosol)
   Genes: SAG0068_RS114925 or SAG0068_RS113855

21. 11-methyl-3-hydroxy-dodecanoyl-ACP hydro-lyase, EC 4.2.1.59
   11-methyl-3-hydroxy-dodecanoyl-ACP → 11-methyl-trans-dodec-2-enoyl-ACP + H2O  (cytosol)

22. 11-methyl-trans-dodec-2-enoyl-ACPNAD+ oxidoreductase (A-specific), EC 1.3.1.9
   11-methyl-trans-dodec-2-enoyl-ACP + H+ + NADH → 11-methyl-dodecanoyl-ACP + NAD+  (cytosol)

23. 11-methyl-dodecanoyl-ACPmalonyl-[acyl-carrier-protein] C-acyltransferase (decarboxylating), EC 2.3.1.41
   11-methyl-dodecanoyl-ACP + H+ + Malonyl-[acyl-carrier protein] → 13-methyl-3-oxo-tetra-decanoyl-ACP + acyl carrier protein + CO2  (cytosol)
   Genes: (SAG0068_RS113890 or SAG0068_RS114930) and SAG0068_RS114905

24. 13-methyl-3-oxo-tetra-decanoyl-ACPNADP+ oxidoreductase, EC 1.1.1.100
   13-methyl-3-oxo-tetra-decanoyl-ACP + H+ + NADPH ⇌ 13-methyl-3-hydroxy-tetra-decanoyl-ACP + NADP+  (cytosol)
   Genes: SAG0068_RS113855 or SAG0068_RS114925

25. 13-methyl-3-hydroxy-tetra-decanoyl-ACP hydro-lyase, EC 4.2.1.59
   13-methyl-3-hydroxy-tetra-decanoyl-ACP → 13-methyl-trans-tetra-dec-2-enoyl-ACP + H2O  (cytosol)

26. 13-methyl-trans-tetra-dec-2-enoyl-ACPNAD+ oxidoreductase (A-specific), EC 1.3.1.9
   13-methyl-trans-tetra-dec-2-enoyl-ACP + H+ + NADH → 13-methyl-tetra-decanoyl-ACP + NAD+  (cytosol)

27. 13-methyl-tetra-decanoyl-ACPmalonyl-[acyl-carrier-protein] C-acyltransferase (decarboxylating), EC 2.3.1.41
   13-methyl-tetra-decanoyl-ACP + H+ + Malonyl-[acyl-carrier protein] → 15-methyl-3-oxo-hexa-decanoyl-ACP + acyl carrier protein + CO2  (cytosol)
   Genes: SAG0068_RS114905 and (SAG0068_RS114930 or SAG0068_RS113890)

28. 15-methyl-3-oxo-hexa-decanoyl-ACPNADP+ oxidoreductase, EC 1.1.1.100
   15-methyl-3-oxo-hexa-decanoyl-ACP + H+ + NADPH ⇌ 15-methyl-3-hydroxy-hexa-decanoyl-ACP + NADP+  (cytosol)
   Genes: SAG0068_RS114925 or SAG0068_RS113855

29. 15-methyl-3-hydroxy-hexa-decanoyl-ACP hydro-lyase, EC 4.2.1.59
   15-methyl-3-hydroxy-hexa-decanoyl-ACP → 15-methyl-trans-hexa-dec-2-enoyl-ACP + H2O  (cytosol)

30. 15mtpalm2eACP[c][e]:nad[c]P+ oxidoreductase (A-specific), EC 1.3.1.10
   15-methyl-trans-hexa-dec-2-enoyl-ACP + H+ + NADPH → 15-methyl-hexa-decanoyl-ACP + NADP+  (cytosol)

31. 4-methyl-3-oxo-hexanoyl-ACPmalonyl-[acyl-carrier-protein] C-acyltransferase (decarboxylating), EC 2.3.1.41
   2-methylbutanoyl-ACP,2-methylbutyryl-ACP + H+ + Malonyl-[acyl-carrier protein] → 4-methyl-3-oxo-hexanoyl-ACP + acyl carrier protein + CO2  (cytosol)
   Genes: SAG0068_RS114905 and (SAG0068_RS113890 or SAG0068_RS114930)

32. 4-methyl-3-oxo-hexanoyl-ACPNADP+ oxidoreductase, EC 1.1.1.100
   4-methyl-3-oxo-hexanoyl-ACP + H+ + NADPH ⇌ 4-methyl-3-hydroxy-hexanoyl-ACP + NADP+  (cytosol)
   Genes: SAG0068_RS113855 or SAG0068_RS114925

33. 4-methyl-3-hydroxy-hexanoyl-ACP hydro-lyase, EC 4.2.1.59
   4-methyl-3-hydroxy-hexanoyl-ACP → 4-methyl-trans-hex-2-enoyl-ACP + H2O  (cytosol)

34. 4-methyl-trans-hex-2-enoyl-ACPNAD+ oxidoreductase (A-specific), EC 1.3.1.9
   4-methyl-trans-hex-2-enoyl-ACP + H+ + NADH → 4-methyl-hexanoyl-ACP + NAD+  (cytosol)

35. 4-methyl-hexanoyl-ACPmalonyl-[acyl-carrier-protein] C-acyltransferase (decarboxylating), EC 2.3.1.41
   4-methyl-hexanoyl-ACP + H+ + Malonyl-[acyl-carrier protein] → 6-methyl-3-oxo-octanoyl-ACP + acyl carrier protein + CO2  (cytosol)
   Genes: (SAG0068_RS114930 or SAG0068_RS113890) and SAG0068_RS114905

36. 6-methyl-3-oxo-octanoyl-ACPNADP+ oxidoreductase, EC 1.1.1.100
   6-methyl-3-oxo-octanoyl-ACP + H+ + NADPH ⇌ 6-methyl-3-hydroxy-octanoyl-ACP + NADP+  (cytosol)
   Genes: SAG0068_RS113855 or SAG0068_RS114925

37. 6-methyl-3-hydroxy-octanoyl-ACP hydro-lyase, EC 4.2.1.59
   6-methyl-3-hydroxy-octanoyl-ACP → 6-methyl-trans-oct-2-enoyl-ACP + H2O  (cytosol)

38. 6-methyl-trans-oct-2-enoyl-ACPNAD+ oxidoreductase (A-specific), EC 1.3.1.9
   6-methyl-trans-oct-2-enoyl-ACP + H+ + NADH → 6-methyl-octanoyl-ACP + NAD+  (cytosol)

39. 6-methyl-octanoyl-ACPmalonyl-[acyl-carrier-protein] C-acyltransferase (decarboxylating), EC 2.3.1.41
   6-methyl-octanoyl-ACP + H+ + Malonyl-[acyl-carrier protein] → 8-methyl-3-oxo-decanoyl-ACP + acyl carrier protein + CO2  (cytosol)
   Genes: (SAG0068_RS113890 or SAG0068_RS114930) and SAG0068_RS114905

40. 8-methyl-3-oxo-decanoyl-ACPNADP+ oxidoreductase, EC 1.1.1.100
   8-methyl-3-oxo-decanoyl-ACP + H+ + NADPH ⇌ 8-methyl-3-hydroxy-decanoyl-ACP + NADP+  (cytosol)
   Genes: SAG0068_RS113855 or SAG0068_RS114925

41. 8-methyl-3-hydroxy-decanoyl-ACP hydro-lyase, EC 4.2.1.59
   8-methyl-3-hydroxy-decanoyl-ACP → 8-methyl-trans-dec-2-enoyl-ACP + H2O  (cytosol)

42. 8-methyl-trans-dec-2-enoyl-ACPNAD+ oxidoreductase (A-specific), EC 1.3.1.9
   8-methyl-trans-dec-2-enoyl-ACP + H+ + NADH → 8-methyl-decanoyl-ACP + NAD+  (cytosol)

43. 8-methyl-decanoyl-ACPmalonyl-[acyl-carrier-protein] C-acyltransferase (decarboxylating), EC 2.3.1.41
   8-methyl-decanoyl-ACP + H+ + Malonyl-[acyl-carrier protein] → 10-methyl-3-oxo-dodecanoyl-ACP + acyl carrier protein + CO2  (cytosol)
   Genes: SAG0068_RS114905 and (SAG0068_RS114930 or SAG0068_RS113890)

44. 10-methyl-3-oxo-dodecanoyl-ACPNADP+ oxidoreductase, EC 1.1.1.100
   10-methyl-3-oxo-dodecanoyl-ACP + H+ + NADPH ⇌ 10-methyl-3-hydroxy-dodecanoyl-ACP + NADP+  (cytosol)
   Genes: SAG0068_RS114925 or SAG0068_RS113855

45. 10-methyl-3-hydroxy-dodecanoyl-ACP hydro-lyase, EC 4.2.1.59
   10-methyl-3-hydroxy-dodecanoyl-ACP → 10-methyl-trans-dodec-2-enoyl-ACP + H2O  (cytosol)

46. 10mtddec2eACP[c][e]:nad[c]P+ oxidoreductase (A-specific), EC 1.3.1.10
   10-methyl-trans-dodec-2-enoyl-ACP + H+ + NADPH → 10-methyl-dodecanoyl-ACP + NADP+  (cytosol)

47. 10-methyl-dodecanoyl-ACPmalonyl-[acyl-carrier-protein] C-acyltransferase (decarboxylating), EC 2.3.1.41
   10-methyl-dodecanoyl-ACP + H+ + Malonyl-[acyl-carrier protein] → 12-methyl-3-oxo-tetra-decanoyl-ACP + acyl carrier protein + CO2  (cytosol)
   Genes: SAG0068_RS114905 and (SAG0068_RS114930 or SAG0068_RS113890)

48. 12-methyl-3-oxo-tetra-decanoyl-ACPNADP+ oxidoreductase, EC 1.1.1.100
   12-methyl-3-oxo-tetra-decanoyl-ACP + H+ + NADPH ⇌ 12-methyl-3-hydroxy-tetra-decanoyl-ACP + NADP+  (cytosol)
   Genes: SAG0068_RS114925 or SAG0068_RS113855

49. 12-methyl-3-hydroxy-tetra-decanoyl-ACP hydro-lyase, EC 4.2.1.59
   12-methyl-3-hydroxy-tetra-decanoyl-ACP → 12-methyl-trans-tetra-dec-2-enoyl-ACP + H2O  (cytosol)

50. 12-methyl-trans-tetra-dec-2-enoyl-ACPNAD+ oxidoreductase (A-specific), EC 1.3.1.9
   12-methyl-trans-tetra-dec-2-enoyl-ACP + H+ + NADH → 12-methyl-tetra-decanoyl-ACP + NAD+  (cytosol)

51. 12-methyl-tetra-decanoyl-ACPmalonyl-[acyl-carrier-protein] C-acyltransferase (decarboxylating), EC 2.3.1.41
   12-methyl-tetra-decanoyl-ACP + H+ + Malonyl-[acyl-carrier protein] → 14-methyl-3-oxo-hexa-decanoyl-ACP + acyl carrier protein + CO2  (cytosol)
   Genes: SAG0068_RS114905 and (SAG0068_RS114930 or SAG0068_RS113890)

52. 14-methyl-3-oxo-hexa-decanoyl-ACPNADP+ oxidoreductase, EC 1.1.1.100
   14-methyl-3-oxo-hexa-decanoyl-ACP + H+ + NADPH ⇌ 14-methyl-3-hydroxy-hexa-decanoyl-ACP + NADP+  (cytosol)
   Genes: SAG0068_RS113855 or SAG0068_RS114925

53. 14-methyl-3-hydroxy-hexa-decanoyl-ACP hydro-lyase, EC 4.2.1.59
   14-methyl-3-hydroxy-hexa-decanoyl-ACP → 14-methyl-trans-hexa-dec-2-enoyl-ACP + H2O  (cytosol)

54. 14-methyl-trans-hexa-dec-2-enoyl-ACPNAD+ oxidoreductase (A-specific), EC 1.3.1.9
   14-methyl-trans-hexa-dec-2-enoyl-ACP + H+ + NADH → 14-methyl-hexa-decanoyl-ACP + NAD+  (cytosol)

55. 4-methyl-pentanoyl-ACPmalonyl-[acyl-carrier-protein] C-acyltransferase (decarboxylating), EC 2.3.1.41
   4-methyl-pentanoyl-ACP + H+ + Malonyl-[acyl-carrier protein] → 6-methyl-3-oxo-heptanoyl-ACP + acyl carrier protein + CO2  (cytosol)
   Genes: (SAG0068_RS114930 or SAG0068_RS113890) and SAG0068_RS114905

56. 6-methyl-3-oxo-heptanoyl-ACPNADP+ oxidoreductase, EC 1.1.1.100
   6-methyl-3-oxo-heptanoyl-ACP + H+ + NADPH ⇌ 6-methyl-3-hydroxy-heptanoyl-ACP + NADP+  (cytosol)
   Genes: SAG0068_RS113855 or SAG0068_RS114925

57. 6-methyl-heptanoyl-ACPmalonyl-[acyl-carrier-protein] C-acyltransferase (decarboxylating), EC 2.3.1.41
   6-methyl-heptanoyl-ACP + H+ + Malonyl-[acyl-carrier protein] → 8-methyl-3-oxo-nonanoyl-ACP + acyl carrier protein + CO2  (cytosol)
   Genes: (SAG0068_RS113890 or SAG0068_RS114930) and SAG0068_RS114905

58. 8-methyl-3-oxo-nonanoyl-ACPNADP+ oxidoreductase, EC 1.1.1.100
   8-methyl-3-oxo-nonanoyl-ACP + H+ + NADPH ⇌ 8-methyl-3-hydroxy-nonanoyl-ACP + NADP+  (cytosol)
   Genes: SAG0068_RS113855 or SAG0068_RS114925

59. 8-methyl-nonanoyl-ACPmalonyl-[acyl-carrier-protein] C-acyltransferase (decarboxylating), EC 2.3.1.41
   8-methyl-nonanoyl-ACP + H+ + Malonyl-[acyl-carrier protein] → 10-methyl-3-oxo-undecanoyl-ACP + acyl carrier protein + CO2  (cytosol)
   Genes: (SAG0068_RS113890 or SAG0068_RS114930) and SAG0068_RS114905

60. 10-methyl-3-oxo-undecanoyl-ACPNADP+ oxidoreductase, EC 1.1.1.100
   10-methyl-3-oxo-undecanoyl-ACP + H+ + NADPH ⇌ 10-methyl-3-hydroxy-undecanoyl-ACP + NADP+  (cytosol)
   Genes: SAG0068_RS113855 or SAG0068_RS114925

61. 3-hydroxyacyl-CoA dehydratase (3-hydroxyisobutyryl-CoA), EC 4.2.1.17
   2-Methylprop-2-enoyl-CoA + H2O → (S)-3-Hydroxyisobutyryl-CoA  (cytosol)
   Genes: WP_000667365.1

62. 2-Methylprop-2-enoyl-CoA (2-Methylbut-2-enoyl-CoA), EC 4.2.1.17
   2-methylcrotonoyl-CoA(4-) + H2O ⇌ (2S,3S)-3-hydroxy-2-methylbutanoyl-CoA(4-)  (cytosol)
   Genes: WP_000667365.1

63. 3-hydroxyacyl-CoA dehydrogenase (2-Methylacetoacetyl-CoA), EC 1.1.1.35
   (2S,3S)-3-hydroxy-2-methylbutanoyl-CoA(4-) + NAD+ ⇌ 2-methylacetoacetyl-CoA(4-) + H+ + NADH  (cytosol)
   Genes: (SAG0068_RS112035 and unknown gene) or SAG0068_RS112035

64. Fatty-Acid- Coenzyme A Ligase (Tetradecanoate), EC 6.2.1.3
   ATP + CoA + tetradecanoate (n-C14:0) → AMP + Diphosphate + Tetradecanoyl-CoA (n-C14:0CoA)  (cytosol)
   Genes: WP_000894040.1 or SAG0068_RS118055

65. C160 Fatty Acid Activation, EC 6.2.1.3
   ATP + CoA + Hexadecanoate (n-C16:0) → AMP + Palmitoyl-CoA (n-C16:0CoA) + Diphosphate  (cytosol)
   Genes: SAG0068_RS118055 or WP_000894040.1

66. Fatty-Acid- Coenzyme A Ligase (Hexadecenoate)
   ATP + CoA + Hexadecenoate (n-C16:1) ⇌ AMP + Hexadecenoyl-CoA (n-C16:1CoA) + Diphosphate  (cytosol)
   Genes: WP_000894040.1 or SAG0068_RS118055

67. C180 Fatty Acid Activation, EC 6.2.1.3
   ATP + CoA + octadecanoate (n-C18:0) → AMP + Diphosphate + Stearoyl-CoA (n-C18:0CoA)  (cytosol)
   Genes: WP_000894040.1 or SAG0068_RS118055

68. C181 Fatty Acid Activation, EC 6.2.1.3
   ATP + CoA + octadecenoate (n-C18:1) → AMP + Octadecenoyl-CoA (n-C18:1CoA) + Diphosphate  (cytosol)
   Genes: WP_000894040.1 or SAG0068_RS118055

69. fatty-acid--CoA ligase (ANTEISO15), EC 6.2.1.3
   ATP + CoA + Fatty acid (Anteiso-C15:0) ⇌ fa4coa,Anteiso-C15:0 CoA Anteisopentadecanoyl-CoA + AMP + Diphosphate  (cytosol)
   Genes: SAG0068_RS118055 or WP_000894040.1

70. fatty-acid--CoA ligase (ANTEISO17), EC 6.2.1.3
   ATP + CoA + Fatty acid (Anteiso-C17:0) ⇌ fa12coa,Anteiso-C17:0 CoA Anteisoheptadecanoyl-CoA + AMP + Diphosphate  (cytosol)
   Genes: SAG0068_RS118055 or WP_000894040.1

71. fatty-acid--CoA ligase (ISO14), EC 6.2.1.3
   ATP + CoA + Fatty acid (Iso-C14:0) ⇌ AMP + fa1coa,Iso-C14:0 CoA Isotetradecanoyl-CoA + Diphosphate  (cytosol)
   Genes: WP_000894040.1 or SAG0068_RS118055

72. fatty-acid--CoA ligase (ISO15), EC 6.2.1.3
   ATP + CoA + Fatty acid (Iso-C15:0) ⇌ AMP + fa3coa,Iso-C15:0 CoA Isopentadecanoyl-CoA + Diphosphate  (cytosol)
   Genes: WP_000894040.1 or SAG0068_RS118055

73. fatty-acid--CoA ligase (ISO16), EC 6.2.1.3
   ATP + CoA + Fatty acid (iso-C16:0) ⇌ AMP + fa6coa,Iso-C16:0 CoA Isohexadecanoyl-CoA + Diphosphate  (cytosol)
   Genes: SAG0068_RS118055 or WP_000894040.1

74. fatty-acid--CoA ligase (ISO17), EC 6.2.1.3
   ATP + CoA + Fatty acid (Iso-C17:0) ⇌ AMP + fa11coa, Iso-C17:0 CoA Isoheptadecanoyl-CoA + Diphosphate  (cytosol)
   Genes: SAG0068_RS118055 or WP_000894040.1

75. 3-hydroxyacyl-CoA dehydrogenase (acetoacetyl-CoA), EC 1.1.1.35
   Acetoacetyl-CoA + H+ + NADH ⇌ (S)-3-hydroxybutanoyl-CoA(4-) + NAD+  (cytosol)
   Genes: (unknown gene and SAG0068_RS112035) or SAG0068_RS112035

76. 3-hydroxyacyl-CoA dehydratase (3-hydroxybutanoyl-CoA), EC 4.2.1.17
   (S)-3-hydroxybutanoyl-CoA(4-) ⇌ crotonoyl-CoA(4-) + H2O  (cytosol)
   Genes: WP_000667365.1

77. 3-hydroxyacyl-CoA dehydrogenase (3-oxohexanoyl-CoA), EC 1.1.1.35
   3-Oxohexanoyl-CoA + H+ + NADH ⇌ (S)-3-Hydroxyhexanoyl-CoA + NAD+  (cytosol)
   Genes: (unknown gene and SAG0068_RS112035) or SAG0068_RS112035

78. 3-hydroxyacyl-CoA dehydrogenase (3-oxooctanoyl-CoA), EC 1.1.1.35
   3-Oxooctanoyl-CoA + H+ + NADH ⇌ (S)-3-Hydroxyoctanoyl-CoA + NAD+  (cytosol)
   Genes: (SAG0068_RS112035 and unknown gene) or SAG0068_RS112035

79. 3-hydroxyacyl-CoA dehydratase (3-hydroxyoctanoyl-CoA), EC 4.2.1.17
   (S)-3-Hydroxyoctanoyl-CoA ⇌ H2O + trans-Oct-2-enoyl-CoA  (cytosol)
   Genes: WP_000667365.1

80. 3-hydroxyacyl-CoA dehydrogenase (3-oxodecanoyl-CoA), EC 1.1.1.35
   3-Oxodecanoyl-CoA + H+ + NADH ⇌ (S)-3-Hydroxydecanoyl-CoA + NAD+  (cytosol)
   Genes: (SAG0068_RS112035 and unknown gene) or SAG0068_RS112035

81. 3-hydroxyacyl-CoA dehydratase (3-hydroxydecanoyl-CoA), EC 4.2.1.17
   (S)-3-Hydroxydecanoyl-CoA ⇌ trans-Dec-2-enoyl-CoA + H2O  (cytosol)
   Genes: WP_000667365.1

82. 3-hydroxyacyl-CoA dehydrogenase (3-oxododecanoyl-CoA), EC 1.1.1.35
   3-Oxododecanoyl-CoA + H+ + NADH ⇌ (S)-3-Hydroxydodecanoyl-CoA + NAD+  (cytosol)
   Genes: (unknown gene and SAG0068_RS112035) or SAG0068_RS112035

83. 3-hydroxyacyl-CoA dehydratase (3-hydroxydodecanoyl-CoA), EC 4.2.1.17
   (S)-3-Hydroxydodecanoyl-CoA ⇌ trans-Dodec-2-enoyl-CoA + H2O  (cytosol)
   Genes: WP_000667365.1

84. 3-hydroxyacyl-CoA dehydrogenase (3-oxotetradecanoyl-CoA), EC 1.1.1.35
   3-Oxotetradecanoyl-CoA + H+ + NADH ⇌ (S)-3-Hydroxytetradecanoyl-CoA + NAD+  (cytosol)
   Genes: (unknown gene and SAG0068_RS112035) or SAG0068_RS112035

85. 3-hydroxyacyl-CoA dehydratase (3-hydroxytetradecanoyl-CoA), EC 4.2.1.17
   (S)-3-Hydroxytetradecanoyl-CoA ⇌ H2O + trans-Tetradec-2-enoyl-CoA  (cytosol)
   Genes: WP_000667365.1

86. 3-hydroxyacyl-CoA dehydrogenase (3-oxohexadecanoyl-CoA), EC 1.1.1.35
   3-oxopalmitoyl-CoA(4-) + H+ + NADH ⇌ (S)-3-Hydroxyhexadecanoyl-CoA + NAD+  (cytosol)
   Genes: (unknown gene and SAG0068_RS112035) or SAG0068_RS112035

87. 3-hydroxyacyl-CoA dehydratase (3-hydroxyhexadecanoyl-CoA), EC 4.2.1.17
   (S)-3-Hydroxyhexadecanoyl-CoA ⇌ H2O + trans-Hexadec-2-enoyl-CoA  (cytosol)
   Genes: WP_000667365.1

88. 3-hydroxyadipyl-CoA dehydrogenase (NADH), EC 1.1.1.35
   (3S)-3-Hydroxyadipyl-CoA + NAD+ → H+ + NADH + 3-Oxoadipyl-CoA  (cytosol)
   Genes: (unknown gene and SAG0068_RS112035) or SAG0068_RS112035

89. beta-ketoacyl-ACP synthase, EC 2.3.1.41
   Acetyl-ACP + H+ + Malonyl-[acyl-carrier protein] → acyl carrier protein + Acetoacetyl-ACP + CO2  (cytosol)
   Genes: SAG0068_RS114905 and (SAG0068_RS114930 or SAG0068_RS113890)

90. 3-oxoacyl-[acyl-carrier-protein] reductase (n-C4:0), EC 1.1.1.100
   Acetoacetyl-ACP + H+ + NADPH ⇌ (3R)-3-Hydroxyacyl-[acyl-carrier protein] + NADP+  (cytosol)
   Genes: SAG0068_RS114925 or SAG0068_RS113855

91. 3-hydroxyacyl-[acyl-carrier-protein] dehydratase (n-C4:0), EC 4.2.1.59
   (3R)-3-Hydroxyacyl-[acyl-carrier protein] → But-2-enoyl-[acyl-carrier protein] + H2O  (cytosol)

92. enoyl-[acyl-carrier-protein] reductase (NADH) (n-C4:0), EC 1.3.1.9
   But-2-enoyl-[acyl-carrier protein] + H+ + NADH → Butyryl-ACP (n-C4:0ACP) + NAD+  (cytosol)

93. 3-oxoacyl-[acyl-carrier-protein] synthase (n-C6:0), EC 2.3.1.41
   Butyryl-ACP (n-C4:0ACP) + H+ + Malonyl-[acyl-carrier protein] → 3-Oxohexanoyl-[acyl-carrier protein] + acyl carrier protein + CO2  (cytosol)
   Genes: (SAG0068_RS113890 or SAG0068_RS114930) and SAG0068_RS114905

94. 3-oxoacyl-[acyl-carrier-protein] reductase (n-C6:0), EC 1.1.1.100
   3-Oxohexanoyl-[acyl-carrier protein] + H+ + NADPH ⇌ (R)-3-Hydroxyhexanoyl-[acyl-carrier protein] + NADP+  (cytosol)
   Genes: SAG0068_RS113855 or SAG0068_RS114925

95. 3-hydroxyacyl-[acyl-carrier-protein] dehydratase (n-C6:0), EC 4.2.1.59
   (R)-3-Hydroxyhexanoyl-[acyl-carrier protein] → H2O + trans-Hex-2-enoyl-[acyl-carrier protein]  (cytosol)

96. enoyl-[acyl-carrier-protein] reductase (NADH) (n-C6:0), EC 1.3.1.9
   H+ + NADH + trans-Hex-2-enoyl-[acyl-carrier protein] → Hexanoyl-ACP (n-C6:0ACP) + NAD+  (cytosol)

97. 3-oxoacyl-[acyl-carrier-protein] synthase (n-C8:0), EC 2.3.1.41
   H+ + Hexanoyl-ACP (n-C6:0ACP) + Malonyl-[acyl-carrier protein] → 3-Oxooctanoyl-[acyl-carrier protein] + acyl carrier protein + CO2  (cytosol)
   Genes: SAG0068_RS114905 and (SAG0068_RS114930 or SAG0068_RS113890)

98. 3-oxoacyl-[acyl-carrier-protein] reductase (n-C8:0), EC 1.1.1.100
   3-Oxooctanoyl-[acyl-carrier protein] + H+ + NADPH ⇌ (R)-3-Hydroxyoctanoyl-[acyl-carrier protein] + NADP+  (cytosol)
   Genes: SAG0068_RS113855 or SAG0068_RS114925

99. 3-hydroxyacyl-[acyl-carrier-protein] dehydratase (n-C8:0), EC 4.2.1.59
   (R)-3-Hydroxyoctanoyl-[acyl-carrier protein] → H2O + trans-Oct-2-enoyl-[acyl-carrier protein]  (cytosol)

100. enoyl-[acyl-carrier-protein] reductase (NADH) (n-C8:0), EC 1.3.1.9
   H+ + NADH + trans-Oct-2-enoyl-[acyl-carrier protein] → NAD+ + Octanoyl-ACP (n-C8:0ACP)  (cytosol)

101. 3-oxoacyl-[acyl-carrier-protein] synthase (n-C10:0), EC 2.3.1.41
   H+ + Malonyl-[acyl-carrier protein] + Octanoyl-ACP (n-C8:0ACP) → 3-Oxodecanoyl-[acyl-carrier protein] + acyl carrier protein + CO2  (cytosol)
   Genes: SAG0068_RS114905 and (SAG0068_RS114930 or SAG0068_RS113890)

102. 3-oxoacyl-[acyl-carrier-protein] reductase (n-C10:0), EC 1.1.1.100
   3-Oxodecanoyl-[acyl-carrier protein] + H+ + NADPH ⇌ (R)-3-Hydroxydecanoyl-[acyl-carrier protein] + NADP+  (cytosol)
   Genes: SAG0068_RS114925 or SAG0068_RS113855

103. 3-hydroxyacyl-[acyl-carrier-protein] dehydratase (n-C10:0), EC 4.2.1.59
   (R)-3-Hydroxydecanoyl-[acyl-carrier protein] → H2O + trans-Dec-2-enoyl-[acyl-carrier protein]  (cytosol)

104. enoyl-[acyl-carrier-protein] reductase (NADH) (n-C10:0), EC 1.3.1.9
   H+ + NADH + trans-Dec-2-enoyl-[acyl-carrier protein] → Decanoyl-ACP (n-C10:0ACP) + NAD+  (cytosol)

105. 3-oxoacyl-[acyl-carrier-protein] synthase (n-C12:0), EC 2.3.1.41
   Decanoyl-ACP (n-C10:0ACP) + H+ + Malonyl-[acyl-carrier protein] → 3-Oxododecanoyl-[acyl-carrier protein] + acyl carrier protein + CO2  (cytosol)
   Genes: (SAG0068_RS114930 or SAG0068_RS113890) and SAG0068_RS114905

106. 3-oxoacyl-[acyl-carrier-protein] reductase (n-C12:0), EC 1.1.1.100
   3-Oxododecanoyl-[acyl-carrier protein] + H+ + NADPH ⇌ (R)-3-Hydroxydodecanoyl-[acyl-carrier protein] + NADP+  (cytosol)
   Genes: SAG0068_RS114925 or SAG0068_RS113855

107. 3-hydroxyacyl-[acyl-carrier-protein] dehydratase (n-C12:0), EC 4.2.1.59
   (R)-3-Hydroxydodecanoyl-[acyl-carrier protein] → H2O + trans-Dodec-2-enoyl-[acyl-carrier protein]  (cytosol)

108. enoyl-[acyl-carrier-protein] reductase (NADH) (n-C12:0), EC 1.3.1.9
   H+ + NADH + trans-Dodec-2-enoyl-[acyl-carrier protein] → Dodecanoyl-ACP (n-C12:0ACP) + NAD+  (cytosol)

109. 3-oxoacyl-[acyl-carrier-protein] synthase (n-C14:0), EC 2.3.1.41
   Dodecanoyl-ACP (n-C12:0ACP) + H+ + Malonyl-[acyl-carrier protein] → 3-Oxotetradecanoyl-[acyl-carrier protein] + acyl carrier protein + CO2  (cytosol)
   Genes: (SAG0068_RS114930 or SAG0068_RS113890) and SAG0068_RS114905

110. 3-oxoacyl-[acyl-carrier-protein] reductase (n-C14:0), EC 1.1.1.100
   3-Oxotetradecanoyl-[acyl-carrier protein] + H+ + NADPH ⇌ (R)-3-Hydroxytetradecanoyl-[acyl-carrier protein] + NADP+  (cytosol)
   Genes: SAG0068_RS113855 or SAG0068_RS114925

111. 3-hydroxyacyl-[acyl-carrier-protein] dehydratase (n-C14:0), EC 4.2.1.59
   (R)-3-Hydroxytetradecanoyl-[acyl-carrier protein] → H2O + trans-Tetradec-2-enoyl-[acyl-carrier protein]  (cytosol)

112. enoyl-[acyl-carrier-protein] reductase (NADH) (n-C14:0), EC 1.3.1.9
   H+ + NADH + trans-Tetradec-2-enoyl-[acyl-carrier protein] → Myristoyl-ACP (n-C14:0ACP) + NAD+  (cytosol)

113. 3-oxoacyl-[acyl-carrier-protein] synthase (n-C16:0), EC 2.3.1.41
   H+ + Malonyl-[acyl-carrier protein] + Myristoyl-ACP (n-C14:0ACP) → 3-Oxohexadecanoyl-[acyl-carrier protein] + acyl carrier protein + CO2  (cytosol)
   Genes: (SAG0068_RS114930 or SAG0068_RS113890) and SAG0068_RS114905

114. 3-oxoacyl-[acyl-carrier-protein] reductase (n-C16:0), EC 1.1.1.100
   3-Oxohexadecanoyl-[acyl-carrier protein] + H+ + NADPH ⇌ R-3-hydroxypalmitoyl-[acyl-carrier protein] + NADP+  (cytosol)
   Genes: SAG0068_RS113855 or SAG0068_RS114925

115. 3-hydroxyacyl-[acyl-carrier-protein] dehydratase (n-C16:0), EC 4.2.1.59
   R-3-hydroxypalmitoyl-[acyl-carrier protein] → H2O + trans-Hexadec-2-enoyl-[acyl-carrier protein]  (cytosol)

116. enoyl-[acyl-carrier-protein] reductase (NADH) (n-C16:0), EC 1.3.1.9
   H+ + NADH + trans-Hexadec-2-enoyl-[acyl-carrier protein] → NAD+ + Palmitoyl-ACP (n-C16:0ACP)  (cytosol)

117. 3-oxoacyl-[acyl-carrier-protein] synthase (n-C18:0), EC 2.3.1.41
   H+ + Malonyl-[acyl-carrier protein] + Palmitoyl-ACP (n-C16:0ACP) → 3-Oxooctadecanoyl-[acyl-carrier protein] + acyl carrier protein + CO2  (cytosol)
   Genes: SAG0068_RS114905 and (SAG0068_RS114930 or SAG0068_RS113890)

118. 3-oxoacyl-[acyl-carrier-protein] reductase (n-C18:0), EC 1.1.1.100
   3-Oxooctadecanoyl-[acyl-carrier protein] + H+ + NADPH ⇌ (R)-3-Hydroxyoctadecanoyl-[acyl-carrier protein] + NADP+  (cytosol)
   Genes: SAG0068_RS113855 or SAG0068_RS114925

119. 3-hydroxyacyl-[acyl-carrier-protein] dehydratase (n-C18:0), EC 4.2.1.59
   (R)-3-Hydroxyoctadecanoyl-[acyl-carrier protein] → H2O + trans-octadec-2-enoyl-[acyl-carrier protein]  (cytosol)

120. enoyl-[acyl-carrier-protein] reductase (NADH) (n-C18:0), EC 1.3.1.9
   H+ + NADH + trans-octadec-2-enoyl-[acyl-carrier protein] → NAD+ + Octadecanoyl-ACP (n-C18:0ACP)  (cytosol)